A KEGG organism pathway
Organism: Staphylococcus aureus subsp. aureus JKD6159 (CA-MRSA) (Prokaryotes > Bacteria > Bacilli > Staphylococcus)
Derived from the reference map by orthology, which does not show that the pathway is active here.

## Genes
* SAA6159_02315: transporter substrate-binding domain-containing protein [K02424]
* rpoD (SAA6159_01496): RNA polymerase sigma factor RpoD [K03086]

This pathway is Flagellar assembly - Staphylococcus aureus subsp. aureus JKD6159 (CA-MRSA).
KEGG pathway suj02040
Class: Cellular Processes > Cell motility
